Path2Models BMID000000140540: alpha-Linolenic acid metabolism
Organism: Alkalilimnicola ehrlichei (strain MLHE-1)
9 reactions and 6 genes.
The model assigns no subsystems; reactions are grouped by the KEGG pathway of their KEGG reaction, so a group may be only a fragment of its pathway. Arrows are two-way because the pipeline did not curate directions.

1. R07899, EC 2.3.1.16
   CoA + OPC4-3-ketoacyl-CoA <=> acetyl-CoA(4-) + jasmonoyl-CoA  (intracellular)
   Genes: Mlg_2110 or Mlg_2125 or MetaCyc_GHAX_2157_MONOMER

2. R07895, EC 2.3.1.16
   CoA + OPC6-3-ketoacyl-CoA <=> acetyl-CoA(4-) + OPC4-CoA  (intracellular)
   Genes: Mlg_2110 or Mlg_2125 or MetaCyc_GHAX_2157_MONOMER

3. R07891, EC 2.3.1.16
   CoA + OPC8-3-ketoacyl-CoA <=> acetyl-CoA(4-) + OPC6-CoA  (intracellular)
   Genes: Mlg_2110 or Mlg_2125 or MetaCyc_GHAX_2157_MONOMER

4. R07898, EC 1.1.1.211, 1.1.1.35
   H(+) + NADH(2-) + OPC4-3-ketoacyl-CoA <=> OPC4-3-hydroxyacyl-CoA + NAD(+)  (intracellular)
   Genes: MetaCyc_GHAX_2158_MONOMER or MetaCyc_GHAX_2173_MONOMER

5. R07897, EC 4.2.1.17, 4.2.1.74
   H2O + OPC4-trans-2-enoyl-CoA <=> OPC4-3-hydroxyacyl-CoA  (intracellular)
   Genes: MetaCyc_GHAX_1636_MONOMER

6. R07894, EC 1.1.1.211, 1.1.1.35
   H(+) + NADH(2-) + OPC6-3-ketoacyl-CoA <=> OPC6-3-hydroxyacyl-CoA + NAD(+)  (intracellular)
   Genes: MetaCyc_GHAX_2158_MONOMER or MetaCyc_GHAX_2173_MONOMER

7. R07893, EC 4.2.1.17, 4.2.1.74
   H2O + OPC6-trans-2-enoyl-CoA <=> OPC6-3-hydroxyacyl-CoA  (intracellular)
   Genes: MetaCyc_GHAX_1636_MONOMER

8. R07890, EC 1.1.1.211, 1.1.1.35
   H(+) + NADH(2-) + OPC8-3-ketoacyl-CoA <=> OPC8-3-hydroxyacyl-CoA + NAD(+)  (intracellular)
   Genes: MetaCyc_GHAX_2158_MONOMER or MetaCyc_GHAX_2173_MONOMER

9. R07889, EC 4.2.1.17, 4.2.1.74
   H2O + OPC8-trans-2-enoyl-CoA <=> OPC8-3-hydroxyacyl-CoA  (intracellular)
   Genes: MetaCyc_GHAX_1636_MONOMER